One subsystem of SRR9222483.asm1 (Gibbons-Lab/2021_microbiome_course_data), a genome-scale metabolic model of an organism or community that the file does not name: 28 reactions and 15 genes.
The model file names no subsystems; reactions are grouped by the subsystem or pathway that their identifiers have in BiGG, VMH, KEGG or MetaCyc, so a group may be only a fragment of its pathway.

1. D-alanine-D-alanine dipeptidase, EC 3.4.13.22
   D-Alanyl-D-alanine + H2O => 2 D-Alanine  (cytosol)
   Genes: k141_82_59

2. L-alanyl-gamma-L-glutamate peptidase, EC 3.4.13.18
   L-alanine-L-glutamate + H2O => L-Alanine + L-Glutamate  (cytosol)
   Genes: k141_60_28

3. Murein D,D-endopeptidase (murein5px4p) (periplasm)
   H2O + Two disacharide linked murein units, pentapeptide crosslinked tetrapeptide (A2pm->D-ala) (middle of chain) => Two linked disacharide pentapeptide and tetrapeptide murein units (uncrosslinked, middle of chain)  (periplasm)
   Genes: k141_104_14 or k141_46_18 or k141_46_75

4. Murein D,D-endopeptidase (murein4px4px4p) (periplasm)
   H2O + Three disacharide linked murein units (tetrapeptide crosslinked tetrapeptide (A2pm->D-ala) & tetrapeptide corsslinked tetrapeptide (A2pm->D-ala)) (middle of chain) => Three disacharide linked murein units (tetrapeptide crosslinked tetrapeptide (A2pm->D-ala), one uncrosslinked tetrapaptide) (middle of chain)  (periplasm)
   Genes: k141_104_14 or k141_46_18 or k141_46_75

5. Murein lytic transglycosylase (murein4px4p4p) (periplasm)
   Three disacharide linked murein units (tetrapeptide crosslinked tetrapeptide (A2pm->D-ala), one uncrosslinked tetrapaptide) (middle of chain) => N-Acetyl-D-glucosamine(anhydrous)N-Acetylmuramyl-tetrapeptide + Two disacharide linked murein units, tetrapeptide corsslinked tetrapeptide (A2pm->D-ala) (middle of chain)  (periplasm)
   Genes: k141_130_17

6. N-Acetyl-D-glucosamine(anhydrous)N-Acetylmuramyl-tetrapeptide amidase (periplasm)
   N-Acetyl-D-glucosamine(anhydrous)N-Acetylmuramyl-tetrapeptide + H2O => L-alanine-D-glutamate-meso-2,6-diaminoheptanedioate-D-alanine + N-Acetyl-D-glucosamine(anhydrous)N-Acetylmuramic acid  (periplasm)
   Genes: k141_117_13

7. Tetrapeptide L,D-carboxypeptidase (periplasm)
   L-alanine-D-glutamate-meso-2,6-diaminoheptanedioate-D-alanine + H2O => L-alanine-D-glutamate-meso-2,6-diaminoheptanedioate + D-Alanine  (periplasm)
   Genes: k141_104_14

8. GlcNAc-anhMurNAc transport in via proton symport (periplasm)
   N-Acetyl-D-glucosamine(anhydrous)N-Acetylmuramic acid [periplasm] + H+ [periplasm] => N-Acetyl-D-glucosamine(anhydrous)N-Acetylmuramic acid [cytosol] + H+ [cytosol]
   Genes: k141_143_58

9. N-Acetyl-D-glucosamine(anhydrous)N-Acetylmuramyl beta -1,4-N-acetylglucosaminidase
   N-Acetyl-D-glucosamine(anhydrous)N-Acetylmuramic acid + H2O => N-Acetyl-D-glucosamine + 1,6-anhydrous-N-Acetylmuramate  (cytosol)
   Genes: k141_136_51 or k141_31_7

10. N-acetylglucosamine kinase, EC 2.7.1.59
   N-Acetyl-D-glucosamine + ATP => N-Acetyl-D-glucosamine 6-phosphate + ADP + H+  (cytosol)
   Genes: k141_148_3

11. 1,6-anhydrous-N-Acetylmuramate kinase
   1,6-anhydrous-N-Acetylmuramate + ATP + H2O => N-acetylmuramate 6-phosphate + ADP + H+  (cytosol)

12. N-Acetyl-D-glucosamine(anhydrous)N-Acetylmuramyl-tetrapeptide L,D-carboxypeptidase (periplasmic)
   N-Acetyl-D-glucosamine(anhydrous)N-Acetylmuramyl-tetrapeptide + H2O => D-Alanine + N-Acetyl-D-glucosamine(anhydrous)N-Acetylmuramyl-tripeptide  (periplasm)
   Genes: k141_104_14

13. N-Acetyl-D-glucosamine(anhydrous)N-Acetylmuramyl-tripeptide amidase (periplasm)
   N-Acetyl-D-glucosamine(anhydrous)N-Acetylmuramyl-tripeptide + H2O => L-alanine-D-glutamate-meso-2,6-diaminoheptanedioate + N-Acetyl-D-glucosamine(anhydrous)N-Acetylmuramic acid  (periplasm)
   Genes: k141_117_13

14. GlcNAc-anhMurNAc tripeptide transport in via proton symport (periplasm)
   N-Acetyl-D-glucosamine(anhydrous)N-Acetylmuramyl-tripeptide [periplasm] + H+ [periplasm] => N-Acetyl-D-glucosamine(anhydrous)N-Acetylmuramyl-tripeptide [cytosol] + H+ [cytosol]
   Genes: k141_143_58

15. N-Acetyl-D-glucosamine(anhydrous)N-Acetylmuramyl-tripeptide beta -1,4-N-acetylglucosaminidase
   N-Acetyl-D-glucosamine(anhydrous)N-Acetylmuramyl-tripeptide + H2O => N-Acetyl-D-glucosamine + 1,6-anhydrous-N-Acetylmuramyl-tripeptide  (cytosol)
   Genes: k141_136_51 or k141_31_7

16. Anhydrous-N-Acetylmuramyl-tripeptide amidase
   1,6-anhydrous-N-Acetylmuramyl-tripeptide + H2O => L-alanine-D-glutamate-meso-2,6-diaminoheptanedioate + 1,6-anhydrous-N-Acetylmuramate  (cytosol)

17. UDP-N-acetylmuramate:L-alanyl-gamma-D-glutamyl-meso-diaminopimelate ligase
   L-alanine-D-glutamate-meso-2,6-diaminoheptanedioate + ATP + UDP-N-acetylmuramate => ADP + H+ + Phosphate + UDP-N-acetylmuramoyl-L-alanyl-D-gamma-glutamyl-meso-2,6-diaminopimelate  (cytosol)
   Genes: k141_46_105

18. GlcNAc-anhMurNAc tetrapeptide transport in via proton symport (periplasm)
   N-Acetyl-D-glucosamine(anhydrous)N-Acetylmuramyl-tetrapeptide [periplasm] + H+ [periplasm] => N-Acetyl-D-glucosamine(anhydrous)N-Acetylmuramyl-tetrapeptide [cytosol] + H+ [cytosol]
   Genes: k141_143_58

19. N-Acetyl-D-glucosamine(anhydrous)N-Acetylmuramyl-tetrapeptide beta -1,4-N-acetylglucosaminidase
   N-Acetyl-D-glucosamine(anhydrous)N-Acetylmuramyl-tetrapeptide + H2O => N-Acetyl-D-glucosamine + 1,6-anhydrous-N-Acetylmuramyl-tetrapeptide  (cytosol)
   Genes: k141_136_51 or k141_31_7

20. Anhydrous-N-Acetylmuramyl-tetrapeptide amidase
   1,6-anhydrous-N-Acetylmuramyl-tetrapeptide + H2O => L-alanine-D-glutamate-meso-2,6-diaminoheptanedioate-D-alanine + 1,6-anhydrous-N-Acetylmuramate  (cytosol)

21. UDP-N-acetylmuramate:L-alanyl-gamma-D-glutamyl-meso-diaminopimelate-D-alanine ligase
   L-alanine-D-glutamate-meso-2,6-diaminoheptanedioate-D-alanine + ATP + UDP-N-acetylmuramate => ADP + H+ + Phosphate + UDP-N-acetylmuramoyl-L-alanyl-D-gamma-glutamyl-meso-2,6-diaminopimelate-D-alanine  (cytosol)
   Genes: k141_46_105

22. UDP-N-acetylmuramoyl-L-alanyl-D-gamma-glutamyl-meso-2,6-diaminopimelate-D-alanine L,D-carboxypeptidase
   H2O + UDP-N-acetylmuramoyl-L-alanyl-D-gamma-glutamyl-meso-2,6-diaminopimelate-D-alanine => D-Alanine + UDP-N-acetylmuramoyl-L-alanyl-D-gamma-glutamyl-meso-2,6-diaminopimelate  (cytosol)

23. Murein D,D-endopeptidase (murein4px4p) (periplasm)
   H2O + Two disacharide linked murein units, tetrapeptide corsslinked tetrapeptide (A2pm->D-ala) (middle of chain) => Two linked disacharide tetrapeptide murein units (uncrosslinked, middle of chain)  (periplasm)
   Genes: k141_104_14 or k141_46_18 or k141_46_75

24. Murein lytic transglycosylase (murein4p4p) (periplasm)
   Two linked disacharide tetrapeptide murein units (uncrosslinked, middle of chain) => 2 N-Acetyl-D-glucosamine(anhydrous)N-Acetylmuramyl-tetrapeptide  (periplasm)
   Genes: k141_130_17

25. Murein L,D-endopeptidase (murein3px3p) (periplasm)
   H2O + Two disacharide linked murein units, tripeptide crosslinked tripeptide (A2pm->A2pm) (middle of chain) => Two linked disacharide tripeptide murein units (uncrosslinked, middle of chain)  (periplasm)
   Genes: k141_178_5 or k141_46_18 or k141_5_28 or k141_64_19

26. Murein lytic transglycosylase (murein3p3p) (periplasm)
   Two linked disacharide tripeptide murein units (uncrosslinked, middle of chain) => 2 N-Acetyl-D-glucosamine(anhydrous)N-Acetylmuramyl-tripeptide  (periplasm)
   Genes: k141_130_17

27. Murein L,D-endopeptidase (murein5px3p) (periplasm)
   H2O + Two disacharide linked murein units, pentapeptide corsslinked tripeptide (A2pm->A2pm) (middle of chain) => Two linked disacharide pentapeptide and tripeptide murein units (uncrosslinked, middle of chain)  (periplasm)
   Genes: k141_178_5 or k141_46_18 or k141_5_28 or k141_64_19

28. Murein lytic transglycosylase (murein4p3p) (periplasm)
   Two linked disacharide tetrapeptide and tripeptide murein units (uncrosslinked, middle of chain) => N-Acetyl-D-glucosamine(anhydrous)N-Acetylmuramyl-tripeptide + N-Acetyl-D-glucosamine(anhydrous)N-Acetylmuramyl-tetrapeptide  (periplasm)
   Genes: k141_130_17

Genes: k141_104_14, k141_148_3, k141_117_13, k141_136_51, k141_31_7, k141_143_58, k141_82_59, k141_60_28, k141_46_18, k141_46_75, k141_178_5, k141_5_28, k141_64_19, k141_130_17, k141_46_105

Subsystem: Murein Recycling